One subsystem of GCA_002925905.1 (dienerlab/2026_strain_course), a genome-scale metabolic model of an organism or community that the file does not name: 7 reactions and 3 genes.

- ATP + L-Lyxulose -> H+ + ADP + L-Xylulose 1-phosphate in the cytosol. ATP:L-xylulose 1-phosphotransferase (EC 2.7.1.5), encoded by PRDB01000001_1_333. MetaNetX MNXR100937.
- L-Xylulose 1-phosphate <-> Glycerone-phosphate + Glycolaldehyde in the cytosol. L-xylulose 1-phosphate glycolaldehyde-lyase (glycerone-phosphate-forming) (EC 4.1.2.19), encoded by PRDB01000001_1_331. KEGG R01785; MetaNetX MNXR99462.
- L-Rhamnulose 1-phosphate <-> Glycerone-phosphate + L-Lactaldehyde in the cytosol. L-Rhamnulose-1-phosphate lactaldehyde-lyase (EC 4.1.2.19), encoded by PRDB01000001_1_331. KEGG R02263; MetaNetX MNXR104043.
- L-Rhamnose <-> L-Rhamnulose in the cytosol. L-Rhamnose ketol-isomerase (EC 5.3.1.14), encoded by PRDB01000001_1_332. KEGG R02437; MetaNetX MNXR104038.
- ATP + L-Rhamnulose -> H+ + ADP + L-Rhamnulose 1-phosphate in the cytosol. ATP:L-rhamnulose 1-phosphotransferase (EC 2.7.1.5), encoded by PRDB01000001_1_333. KEGG R03014; MetaNetX MNXR104039.
- beta-L-Rhamnose <-> L-Rhamnulose in the cytosol. L-Rhamnose ketol-isomerase (EC 5.3.1.14), encoded by PRDB01000001_1_332.
- alpha-L-Rhamnose <-> L-Rhamnulose in the cytosol. L-Rhamnose ketol-isomerase (EC 5.3.1.14), encoded by PRDB01000001_1_332.

Subsystem: L-rhamnose degradation I